Cardiolipin Biosynthesis CL(i-12:0/14:0/20:0/i-20:0) (SMP0675831)

Organism: Rattus norvegicus
Category: Metabolite Pathway / Metabolic
Propagated by homology from SMP0231036

Description:
Cardiolipin (CL) is an important component of the inner mitochondrial membrane where it constitutes about 20% of the total lipid composition. It is essential for the optimal function of numerous enzymes that are involved in mitochondrial energy metabolism (Wikipedia). Cardiolipin biosynthesis occurs mainly in the mitochondria, but there also exists an alternative synthesis route for CDP-diacylglycerol that takes place in the endoplasmic reticulum. This second route may supplement this pathway. All membrane-localized enzymes are coloured dark green in the image. First, dihydroxyacetone phosphate (or glycerone phosphate) from glycolysis is used by the cytosolic enzyme glycerol-3-phosphate dehydrogenase [NAD(+)] to synthesize sn-glycerol 3-phosphate. Second, the mitochondrial outer membrane enzyme glycerol-3-phosphate acyltransferase esterifies an acyl-group to the sn-1 position of sn-glycerol 3-phosphate to form 1-acyl-sn-glycerol 3-phosphate (lysophosphatidic acid or LPA). Third, the enzyme 1-acyl-sn-glycerol-3-phosphate acyltransferase converts LPA into phosphatidic acid (PA or 1,2-diacyl-sn-glycerol 3-phosphate) by esterifying an acyl-group to the sn-2 position of the glycerol backbone. PA is then transferred to the inner mitochondrial membrane to continue cardiolipin synthesis. Fourth, magnesium-dependent phosphatidate cytidylyltransferase catalyzes the conversion of PA into CDP-diacylglycerol. Fifth, CDP-diacylglycerol--glycerol-3-phosphate 3-phosphatidyltransferase synthesizes phosphatidylglycerophosphate (PGP). Sixth, phosphatidylglycerophosphatase and protein-tyrosine phosphatase dephosphorylates PGP to form phosphatidylglycerol (PG). Last, cardiolipin synthase catalyzes the synthesis of cardiolipin by transferring a phosphatidyl group from a second CDP-diacylglycerol to PG. It requires a divalent metal cation cofactor.

References:
PMID 15057822, PMID 22673903, PMID 15489334, PMID 15632090